De Novo Triacylglycerol Biosynthesis TG(18:3(6Z,9Z,12Z)/20:4(5Z,8Z,11Z,14Z)/22:5(4Z,7Z,10Z,13Z,16Z)) (SMP0091023, PW092043)

Organism: Rattus norvegicus
Category: Metabolic

Description:
A triglyceride (TG, triacylglycerol, TAG, or triacylglyceride) is an ester derived from glycerol and three fatty acids. Triglycerides are the main constituents of body fat in humans and other animals, as well as vegetable fat. They are also present in the blood to enable the bidirectional transference of adipose fat and blood glucose from the liver, and are a major component of human skin oils (Wikipedia). De novo biosynthesis of triglycerides is also known as the phosphatidic acid pathway, and it is mainly associated with the liver and adipose tissue. All membrane-localized enzymes are coloured dark green in the image. First, dihydroxyacetone phosphate (or glycerone phosphate) from glycolysis is used by the cytosolic enzyme glycerol-3-phosphate dehydrogenase [NAD(+)] to synthesize sn-glycerol 3-phosphate. Second, the mitochondrial outer membrane enzyme glycerol-3-phosphate acyltransferase esterifies an acyl-group to the sn-1 position of sn-glycerol 3-phosphate to form 1-acyl-sn-glycerol 3-phosphate (lysophosphatidic acid or LPA). The next three steps are localized to the endoplasmic reticulum membrane. The enzyme 1-acyl-sn-glycerol-3-phosphate acyltransferase converts LPA into phosphatidic acid (1,2-diacyl-sn-glycerol 3-phosphate) by esterifying an acyl-group to the sn-2 position of the glycerol backbone. Next, magnesium-dependent phosphatidate phosphatase catalyzes the conversion of phosphatidic acid into diacylglycerol. Last, the enzyme diacylglycerol O-acyltransferase synthesizes triacylglycerol from diacylglycerol and a fatty acyl-CoA.

Proteins:
Glycerol-3-phosphate dehydrogenase [NAD(+)] (Gpd1l, D3ZAP9); Glycerol-3-phosphate acyltransferase 2, mitochondrial (Gpat2, D3ZI76); 1-acylglycerol-3-phosphate O-acyltransferase 1; Lipin 2; Diacylglycerol O-acyltransferase 1 (Dgat1, Q9ERM3)

Metabolites:
Arachidonyl-CoA; Coenzyme A; DG(18:3(6Z,9Z,12Z)/20:4(5Z,8Z,11Z,14Z)/0:0); Dihydroxyacetone phosphate; Glycerol 3-phosphate; Hydrogen Ion; LPA(18:3(6Z,9Z,12Z)/0:0); NAD; NADH; Osbondoyl-CoA; PA(18:3(6Z,9Z,12Z)/20:4(5Z,8Z,11Z,14Z)); Phosphate; TG(18:3(6Z,9Z,12Z)/20:4(5Z,8Z,11Z,14Z)/22:5(4Z,7Z,10Z,13Z,16Z)); Water; gamma-Linolenoyl-CoA

Reactions and transport:
1. NADH + Dihydroxyacetone phosphate + Hydrogen Ion => NAD + Glycerol 3-phosphate; enzyme: Glycerol-3-phosphate dehydrogenase [NAD(+)], cytoplasmic (Gpd1l)
2. gamma-Linolenoyl-CoA + Glycerol 3-phosphate => Coenzyme A + LPA(18:3(6Z,9Z,12Z)/0:0); enzyme: Glycerol-3-phosphate acyltransferase 2, mitochondrial (Gpat2)
3. Transport: LPA(18:3(6Z,9Z,12Z)/0:0) [Mitochondrial Outer Membrane] => LPA(18:3(6Z,9Z,12Z)/0:0) [Endoplasmic Reticulum Membrane]
4. Arachidonyl-CoA + LPA(18:3(6Z,9Z,12Z)/0:0) => Coenzyme A + PA(18:3(6Z,9Z,12Z)/20:4(5Z,8Z,11Z,14Z)); enzyme: 1-acylglycerol-3-phosphate O-acyltransferase 1
5. Water + PA(18:3(6Z,9Z,12Z)/20:4(5Z,8Z,11Z,14Z)) => DG(18:3(6Z,9Z,12Z)/20:4(5Z,8Z,11Z,14Z)/0:0) + Phosphate; enzyme: Lipin 2
6. Osbondoyl-CoA + DG(18:3(6Z,9Z,12Z)/20:4(5Z,8Z,11Z,14Z)/0:0) => Coenzyme A + TG(18:3(6Z,9Z,12Z)/20:4(5Z,8Z,11Z,14Z)/22:5(4Z,7Z,10Z,13Z,16Z)); enzyme: Diacylglycerol O-acyltransferase (Dgat1)

Linked pathways:
Glycolysis via Dihydroxyacetone phosphate